SGB_006 (petemeng/metagenomics-best-practices): toxoflavin biosynthesis
Organism: an organism or community that the file does not name
5 reactions and 3 genes.

1. GTP 7,8-8,9-dihydrolase (diphosphate-forming) (rxn00300_c0), EC 3.5.4.25
   3 H2O + GTP => PPi + 3 H+ + Formate + 2,5-Diamino-6-(5'-phosphoribosylamino)-4-pyrimidineone  (cytosol)
   Genes: SGB_006__k141_21668_5 or SGB_006__k141_33444_4

2. 2,5-Diamino-6-hydroxy-4-(5-phosphoribosylamino)-pyrimidine 2-aminohydrolase (rxn02475_c0), EC 3.5.4.26
   H2O + H+ + 2,5-Diamino-6-(5'-phosphoribosylamino)-4-pyrimidineone => NH3 + 5-Amino-6--5-phosphoribosylaminouracil  (cytosol)
   Genes: SGB_006__k141_21668_7

3. 5-amino-6-(5-phosphoribitylamino)uracil:NADP+ 1'-oxidoreductase (rxn02474_c0), EC 1.1.1.193
   NADP + 5-Amino-6--5-phosphoribitylaminouracil <=> H+ + NADPH + 5-Amino-6--5-phosphoribosylaminouracil  (cytosol)
   Genes: SGB_006__k141_21668_7

4. 2,5-diamino-6-ribitylamino-4(3H)-pyrimidinone 5'-phosphate deaminase (rxn10506_c0), EC 3.5.4.26
   H2O + H+ + 2,5-diamino-6-ribitylamino-4(3H)-pyrimidinone 5'-phosphate => NH3 + 5-Amino-6--5-phosphoribitylaminouracil  (cytosol)
   Genes: SGB_006__k141_21668_7

5. pyrimidine phosphatase (rxn05039_c0), EC 3.1.3.104
   H2O + 5-Amino-6--5-phosphoribitylaminouracil => Phosphate + 4--1-D-Ribitylamino-5-aminouracil  (cytosol)

Genes: SGB_006__k141_21668_5, SGB_006__k141_33444_4, SGB_006__k141_21668_7